SRR9222241.asm1 (Gibbons-Lab/2021_microbiome_course_data): Vitamins and Cofactor Biosynthesis
Organism: an organism or community that the file does not name
6 reactions and 4 genes.
The model file names no subsystems; reactions are grouped by the subsystem or pathway that their identifiers have in BiGG, VMH, KEGG or MetaCyc, so a group may be only a fragment of its pathway.

reaction | equation | compartment | EC | gene rule | PMID
ADCPS1: Adenosylcobinamide-phosphate synthase | Adenosyl-cobyric acid + 1-Aminopropan-2-ol + ATP -> Adenosyl cobinamide + ADP + H+ + Phosphate | cytosol | 6.3.1.10 | k79_113_54 or (k79_113_53 and k79_113_54) | -
ADCPS2: Adenosylcobinamide-phosphate synthase | Adenosyl-cobyric acid + D-1-Aminopropan-2-ol O-phosphate + ATP -> Adenosyl cobinamide phosphate + ADP + H+ + Phosphate | cytosol | 6.3.1.10 | k79_113_54 or (k79_113_53 and k79_113_54) | -
HMPK4: Hydroxymethylpyrimidine kinase (GTP) | 4-Amino-5-hydroxymethyl-2-methylpyrimidine + GTP -> 4-Amino-2-methyl-5-phosphomethylpyrimidine + GDP + H+ | cytosol | - | - | -
MTHFR: 5,10-methylenetetrahydrofolate reductase (FADH2) | FADH2 + H+ + 5,10-Methylenetetrahydrofolate -> 5-Methyltetrahydrofolate + FAD | cytosol | 1.7.99.5 | - | -
PPNCL: Phosphopantothenate-cysteine ligase | D-4'-Phosphopantothenate + CTP + L-Cysteine -> N-((R)-4-Phosphopantothenoyl)-L-cysteine + CDP + H+ + Phosphate | cytosol | 6.3.2.5 | k79_7_21 | -
PPPGO4: Protoporphyrinogen oxidase (anaerobic, FAD) | 3 FAD + Protoporphyrinogen IX -> 3 FADH2 + Protoporphyrin | cytosol | - | k79_113_177 | -

Genes: k79_113_54, k79_113_53, k79_7_21, k79_113_177